# Polyketide sugar unit biosynthesis - Aquimarina sp. TRL1
KEGG pathway aqr00523
Organism: Aquimarina sp. TRL1 (Prokaryotes > Bacteria > Bacteroidota > Aquimarina)
Genes are placed on KEGG's reference pathway by orthology. The organism may not use every step.
Only part of this genome's gene assignments is listed here.
Class: Metabolism > Metabolism of terpenoids and polyketides

[dTDP-L-Rha biosynthesis, Glc-1P => dTDP-L-Rha (module M00793, complete in this genome)]
1) D-Glucose 1-phosphate => dTDP-glucose. Reaction R02328.
2) dTDP-glucose => dTDP-4-oxo-6-deoxy-D-glucose. Reaction R06513.
3) dTDP-4-oxo-6-deoxy-D-glucose <=> dTDP-4-dehydro-beta-L-rhamnose (R06514, EC 5.1.3.13). Catalysed by dTDP-4-dehydrorhamnose 3,5-epimerase: rfbC (HN014_07210).
4) dTDP-4-dehydro-beta-L-rhamnose => dTDP-L-rhamnose. dTDP-L-rhamnose + NADP+ <=> dTDP-4-dehydro-beta-L-rhamnose + NADPH + H+ (R02777, EC 1.1.1.133). Catalysed by dTDP-4-dehydrorhamnose reductase: rfbD (HN014_07220).

[Modules complete in this genome]
* dTDP-L-Rha biosynthesis, Glc-1P => dTDP-L-Rha (M00793)
